3,8-divinyl-chlorophyllide a biosynthesis III (aerobic, light independent) in an organism or community that the file does not name
Subsystem of GCA_000018045.1 (dienerlab/2026_strain_course), a genome-scale metabolic model of an organism or community that the file does not name. It holds 7 reactions and 3 genes.

1. Uroporphyrinogen-III carboxy-lyase, EC 4.1.1.37
   4 H+ + UroporphyrinogenIII => 4 CO2 + CoproporphyrinogenIII  (cytosol)
   Genes: CP000822_1_2488

2. Coproporphyrinogen:oxygen oxidoreductase(decarboxylating), EC 1.3.3.3
   2 H+ + O2 + CoproporphyrinogenIII => 2 H2O + 2 CO2 + ProtoporphyrinogenIX  (cytosol)
   Genes: CP000822_1_292

3. Protoporphyrinogen-IX:oxygen oxidoreductase, EC 1.3.3.4
   3 O2 + 2 ProtoporphyrinogenIX => 6 H2O + 2 Protoporphyrin  (cytosol)
   Genes: CP000822_1_159

4. protoporphyrinogen oxidase (aerobic), EC 1.3.3.4
   1.5 O2 + ProtoporphyrinogenIX => 3 H2O + Protoporphyrin  (cytosol)
   Genes: CP000822_1_159

5. protoporphyrinogen oxidase (anaerobic), EC 1.3.3.4
   3 Fumarate + ProtoporphyrinogenIX => Protoporphyrin + 3 Succinate  (cytosol)
   Genes: CP000822_1_159

6. coproporphyrinogen oxidase, EC 1.3.3.3
   2 H+ + 2 O2 + CoproporphyrinogenIII => 2 CO2 + 2 H2O2 + ProtoporphyrinogenIX  (cytosol)
   Genes: CP000822_1_292

7. Uroporphyrinogen I carboxy-lyase, EC 4.1.1.37
   4 H+ + UroporphyrinogenI => 4 CO2 + CoproporphyrinogenI  (cytosol)
   Genes: CP000822_1_2488

Genes: CP000822_1_2488, CP000822_1_292, CP000822_1_159